One subsystem of 4_Group3_ENRICHMENT (AuReMe/MeneVal), a genome-scale metabolic model of an organism or community that the file does not name: 4 reactions and 2 genes.
The model file names no subsystems; reactions are grouped by the subsystem or pathway that their identifiers have in BiGG, VMH, KEGG or MetaCyc, so a group may be only a fragment of its pathway.

reaction | equation | compartment | EC | gene rule | PMID
Adenosine deaminase | H+ + H2O + 2'-deoxyadenosine -> 2'-deoxyinosine + ammonium | cytosol | - | c2015 | -
Purine nucleoside phosphorylase | phosphate + 2'-deoxyinosine <-> 2-deoxy-α-D-ribose 1-phosphate + hypoxanthine | cytosol | - | c5468 | -
Purine nucleoside phosphorylase | 2'-deoxyadenosine + phosphate <-> 2-deoxy-α-D-ribose 1-phosphate + adenine | cytosol | - | c5468 | -
Purine nucleoside phosphorylase | 2'-deoxyguanosine + phosphate <-> 2-deoxy-α-D-ribose 1-phosphate + guanine | cytosol | - | c5468 | -

Subsystem: purine deoxyribonucleosides degradation I